Cardiolipin Biosynthesis CL(a-15:0/i-15:0/i-19:0/24:0) (PW412132)

Organism: Homo sapiens
Category: Metabolic

Summary:
Cardiolipin (CL) is an important component of the inner mitochondrial membrane where it constitutes about 20% of the total lipid composition. It is essential for the optimal function of numerous enzymes that are involved in mitochondrial energy metabolism (Wikipedia). Cardiolipin biosynthesis occurs mainly in the mitochondria, but there also exists an alternative synthesis route for CDP-diacylglycerol that takes place in the endoplasmic reticulum. This second route may supplement this pathway. All membrane-localized enzymes are coloured dark green in the image. First, dihydroxyacetone phosphate (or glycerone phosphate) from glycolysis is used by the cytosolic enzyme glycerol-3-phosphate dehydrogenase [NAD(+)] to synthesize sn-glycerol 3-phosphate. Second, the mitochondrial outer membrane enzyme glycerol-3-phosphate acyltransferase esterifies an acyl-group to the sn-1 position of sn-glycerol 3-phosphate to form 1-acyl-sn-glycerol 3-phosphate (lysophosphatidic acid or LPA). Third, the enzyme 1-acyl-sn-glycerol-3-phosphate acyltransferase converts LPA into phosphatidic acid (PA or 1,2-diacyl-sn-glycerol 3-phosphate) by esterifying an acyl-group to the sn-2 position of the glycerol backbone. PA is then transferred to the inner mitochondrial membrane to continue cardiolipin synthesis. Fourth, magnesium-dependent phosphatidate cytidylyltransferase catalyzes the conversion of PA into CDP-diacylglycerol. Fifth, CDP-diacylglycerol--glycerol-3-phosphate 3-phosphatidyltransferase synthesizes phosphatidylglycerophosphate (PGP). Sixth, phosphatidylglycerophosphatase and protein-tyrosine phosphatase dephosphorylates PGP to form phosphatidylglycerol (PG). Last, cardiolipin synthase catalyzes the synthesis of cardiolipin by transferring a phosphatidyl group from a second CDP-diacylglycerol to PG. It requires a divalent metal cation cofactor.

Reactions among these elements:
1. Dihydroxyacetone phosphate + NADH => Glycerol 3-phosphate + NAD; enzyme: Glycerol-3-phosphate dehydrogenase [NAD(+)], cytoplasmic (GPD1)

Proteins:
Glycerol-3-phosphate dehydrogenase [NAD(+)], cytoplasmic (GPD1, P21695); 1-Acyl-sn-glycerol-3-phosphate acyltransferase epsilon (AGPAT5, Q9NUQ2); Phosphatidate cytidylyltransferase 2 (CDS2, O95674); CDP-diacylglycerol--glycerol-3-phosphate 3-phosphatidyltransferase, mitochondrial (PGS1, Q32NB8); Phosphatidylglycerophosphatase and protein-tyrosine phosphatase 1 (PTPMT1, Q8WUK0); Cardiolipin synthase (CRLS1, Q9UJA2); Glycerol-3-phosphate acyltransferase

Genes in the diagram:
GPAM

Metabolites:
Anteisopentadecanoyl-CoA; CDP-DG(a-15:0/i-15:0); Coenzyme A; Cytidine monophosphate; Cytidine triphosphate; Dihydroxyacetone phosphate; Glycerol 3-phosphate; Hydrogen Ion; Isopentadecanoyl-CoA; NAD; NADH; PG(16:0/16:0); Phosphate; Pyrophosphate; Water

References:
PMID 16678169, PMID 21173190, PMID 22409430, PMID 16460752